Biotin metabolism in Staphylococcus epidermidis NIH06004
Subsystem of AGORA2 Staphylococcus epidermidis NIH06004, a genome-scale metabolic model of Staphylococcus epidermidis NIH06004, version 2.01. It holds 10 reactions and 12 genes.

1. 8-amino-7-oxononanoate synthase (AOXSr), EC 2.3.1.47
   L-alanine + H+ + Pimeloyl-CoA <=> 8-Amino-7-oxononanoate + CO2 + CoA  (cytosol)
   MetaNetX MNXR733

2. adenosylmethionine-8-amino-7-oxononanoate transaminase (AMAOTr), EC 2.6.1.62
   8-Amino-7-oxononanoate + S-Adenosyl-L-methionine <=> S-Adenosyl-4-methylthio-2-oxobutanoate + 7,8-Diaminononanoate  (cytosol)
   Genes: 1155134.3.603.peg
   MetaNetX MNXR700

3. dethiobiotin synthase (DBTS), EC 6.3.3.3
   ATP + CO2 + 7,8-Diaminononanoate => ADP + Dethiobiotin + 3 H+ + phosphate  (cytosol)
   Genes: 1155134.3.604.peg
   MetaNetX MNXR1455

4. Biotin synthase (BTS4), EC 2.8.1.6
   S-Adenosyl-L-methionine + Dethiobiotin + Sulfur => Biotin + 5-Deoxyadenosine + H+ + L-methionine  (cytosol)
   Genes: 1155134.3.556.peg
   MetaNetX MNXR81823

5. Biotin-amide amidohydrolase (BAAH)
   Biotin amide + H2O <=> Biotin + Ammonium  (cytosol)
   Genes: HMPREF1389_RS09565 or WP_002456042.1 or HMPREF1389_RS10065 or HMPREF1389_RS11000

6. Biotin-[Acetyl Coenzyme A-Carboxylase] Ligase (BACCL), EC 6.2.1.11, 6.3.4.10, 6.3.4.11, 6.3.4.15, 6.3.4.9
   ATP + Biotin + H+ => Biotinyl-5-AMP + Diphosphate  (cytosol)
   Genes: HMPREF1389_RS03060
   Rhea 31118; KEGG R01074; MetaNetX MNXR96208

7. biotin-[acetyl-CoA-carboxylase] ligase, irreversible (BACCLi), EC 6.2.1.11, 6.3.4.9, 6.3.4.10, 6.3.4.11, 6.3.4.15
   Biotinyl-5-AMP + Diphosphate => ATP + Biotin + H+  (cytosol)
   Genes: HMPREF1389_RS03060
   MetaNetX MNXR934

8. Holocarboxylase Synthestase (Biotin Protein Ligase) (BTNPL)
   Apocarboxylase (Lys residue) + Biotinyl-5-AMP => AMP + Holocarboxylase (biotin covalent bound to Lys residue of apoC) + H+  (cytosol)
   Genes: HMPREF1389_RS03060
   MetaNetX MNXR96332

9. biotin-carboxyl-carrier-protein:carbon-dioxide ligase (ADP-forming) (BTNCLi)
   Holocarboxylase (biotin covalent bound to Lys residue of apoC) + ATP + Bicarbonate => ADP + Carboxybiotin-carboxyl-carrier protein + H+ + phosphate  (cytosol)
   Genes: (HMPREF1389_RS03745 and HMPREF1389_RS03455 and unknown gene and HMPREF1389_RS03450) or WP_002504936.1

10. Biotinidase (Biotin) (BTND1), EC 3.5.1.12
   Biocytin + H2O => Biotin + L-lysine  (cytosol)
   Genes: HMPREF1389_RS09565 or HMPREF1389_RS11000 or WP_002456042.1 or HMPREF1389_RS10065
   MetaNetX MNXR96331